A KEGG organism pathway
Organism: Vibrio anguillarum M3 (Prokaryotes > Bacteria > other Gammaproteobacteria > Vibrio)
Projected from a reference pathway through KEGG orthologs, so not all of it need apply to this organism.

## Reaction sequence 1
(1) 5-Phospho-alpha-D-ribose 1-diphosphate <=> 1-(5-Phospho-D-ribosyl)-ATP. 1-(5-Phospho-D-ribosyl)-ATP + Diphosphate <=> ATP + 5-Phospho-alpha-D-ribose 1-diphosphate (R01071, EC 2.4.2.17). Catalysed by ATP phosphoribosyltransferase: hisG (N175_09535).
(2) 1-(5-Phospho-D-ribosyl)-ATP => Phosphoribosyl-AMP. 1-(5-Phospho-D-ribosyl)-ATP + H2O <=> Phosphoribosyl-AMP + Diphosphate (R04035, EC 3.6.1.31). Catalysed by phosphoribosyl-AMP cyclohydrolase / phosphoribosyl-ATP pyrophosphohydrolase: N175_09500.
(3) Phosphoribosyl-AMP => 5-(5-Phospho-D-ribosylaminoformimino)-1-(5-phosphoribosyl)-imidazole-4-carboxamide. Phosphoribosyl-AMP + H2O <=> 5-(5-Phospho-D-ribosylaminoformimino)-1-(5-phosphoribosyl)-imidazole-4-carboxamide (R04037, EC 3.5.4.19). Catalysed by phosphoribosyl-AMP cyclohydrolase / phosphoribosyl-ATP pyrophosphohydrolase: N175_09500.
(4) 5-(5-Phospho-D-ribosylaminoformimino)-1-(5-phosphoribosyl)-imidazole-4-carboxamide <=> N-(5'-Phospho-D-1'-ribulosylformimino)-5-amino-1-(5''-phospho-D-ribosyl)-4-imidazolecarboxamide (R04640, EC 5.3.1.16). Catalysed by phosphoribosylformimino-5-aminoimidazole carboxamide ribotide isomerase: N175_09510.
(5) N-(5'-Phospho-D-1'-ribulosylformimino)-5-amino-1-(5''-phospho-D-ribosyl)-4-imidazolecarboxamide => D-erythro-1-(Imidazol-4-yl)glycerol 3-phosphate. N-(5'-Phospho-D-1'-ribulosylformimino)-5-amino-1-(5''-phospho-D-ribosyl)-4-imidazolecarboxamide + L-Glutamine <=> D-erythro-1-(Imidazol-4-yl)glycerol 3-phosphate + 1-(5'-Phosphoribosyl)-5-amino-4-imidazolecarboxamide + L-Glutamate (R04558, EC 4.3.2.10). Catalysed by imidazole glycerol-phosphate synthase subunit HisF: N175_09505; imidazole glycerol-phosphate synthase subunit HisH: N175_09515.
(6) D-erythro-1-(Imidazol-4-yl)glycerol 3-phosphate => 3-(Imidazol-4-yl)-2-oxopropyl phosphate. D-erythro-1-(Imidazol-4-yl)glycerol 3-phosphate <=> 3-(Imidazol-4-yl)-2-oxopropyl phosphate + H2O (R03457, EC 4.2.1.19). Catalysed by imidazoleglycerol-phosphate dehydratase / histidinol-phosphatase: N175_09520.
(7) 3-(Imidazol-4-yl)-2-oxopropyl phosphate <=> L-Histidinol phosphate. L-Histidinol phosphate + 2-Oxoglutarate <=> 3-(Imidazol-4-yl)-2-oxopropyl phosphate + L-Glutamate (R03243, EC 2.6.1.9). Catalysed by histidinol-phosphate aminotransferase: N175_09525.
(8) L-Histidinol phosphate => L-Histidinol. L-Histidinol phosphate + H2O <=> L-Histidinol + Orthophosphate (R03013, EC 3.1.3.15). Catalysed by imidazoleglycerol-phosphate dehydratase / histidinol-phosphatase: N175_09520.
(9) L-Histidinol => L-Histidinal. L-Histidinol + NAD+ <=> L-Histidinal + NADH + H+ (R03012, EC 1.1.1.23). Catalysed by histidinol dehydrogenase: hisD (N175_09530).
(10) L-Histidinal => L-Histidine. L-Histidinal + H2O + NAD+ <=> L-Histidine + NADH + H+ (R01163, EC 1.1.1.23). Catalysed by histidinol dehydrogenase: hisD.

## Reaction sequence 2 (genes listed for only part of it)
(1) L-Histidine => Urocanate. L-Histidine <=> Urocanate + Ammonia (R01168, EC 4.3.1.3). Catalysed by histidine ammonia-lyase: N175_06260, N175_06930.
(2) Urocanate => 4-Imidazolone-5-propanoate. 4-Imidazolone-5-propanoate <=> Urocanate + H2O (R02914, EC 4.2.1.49). Catalysed by urocanate hydratase: N175_06935.
(3) 4-Imidazolone-5-propanoate => N-Formimino-L-glutamate. 4-Imidazolone-5-propanoate + H2O <=> N-Formimino-L-glutamate (R02288, EC 3.5.2.7). Catalysed by imidazolonepropionase: N175_06945.
(4) N-Formimino-L-glutamate => N-Formyl-L-glutamate. Reaction R02286. No gene is listed for this step.
(5) N-Formyl-L-glutamate => L-Glutamate. Reaction R00525. No gene is listed for this step.
* Alternative to steps 4-5: N-Formimino-L-glutamate => L-Glutamate. N-Formimino-L-glutamate + H2O <=> L-Glutamate + Formamide (R02285, EC 3.5.3.8). Catalysed by formiminoglutamase: N175_06940.

## Further reactions
* L-Histidine => Histamine. L-Histidine <=> Histamine + CO2 (R01167, EC 4.1.1.22). Catalysed by histidine decarboxylase: N175_19410.

## Compounds on the reference map, across all species
L-Glutamate; 2-Oxoglutarate; L-Aspartate; 5-Phospho-alpha-D-ribose 1-diphosphate; L-Histidine; Carnosine; Histamine; N-Formimino-L-glutamate; Urocanate; L-Histidinol; N-Formyl-L-aspartate; N-Formyl-L-glutamate; L-Histidinol phosphate; N(pi)-Methyl-L-histidine; beta-Alanyl-N(pi)-methyl-L-histidine; 3-(Imidazol-4-yl)-2-oxopropyl phosphate; L-Histidinal; 1-(5-Phospho-D-ribosyl)-ATP; Phosphoribosyl-AMP; Imidazole-4-acetate; Imidazol-5-yl-pyruvate; N-Formimino-L-aspartate; 4-Imidazolone-5-propanoate; 1-(5-Phosphoribosyl)imidazole-4-acetate; D-erythro-1-(Imidazol-4-yl)glycerol 3-phosphate; 1-(5'-Phosphoribosyl)-5-amino-4-imidazolecarboxamide; 5-(5-Phospho-D-ribosylaminoformimino)-1-(5-phosphoribosyl)-imidazole-4-carboxamide; N-(5'-Phospho-D-1'-ribulosylformimino)-5-amino-1-(5''-phospho-D-ribosyl)-4-imidazolecarboxamide; N-Methylhistamine; Imidazole-4-acetaldehyde; (1-Ribosylimidazole)-4-acetate; 4-Imidazolone-5-acetate; 4-(beta-Acetylaminoethyl)imidazole; Hydantoin-5-propionate; Imidazole lactate; Ergothioneine; Thiourocanic acid; 4-Oxoglutaramate; Hercynine; Methylimidazole acetaldehyde; Methylimidazoleacetic acid; N-Carbamyl-L-glutamate; Isoglutamine; Formylisoglutamine; Dihydrourocanate; S-(Hercyn-2-yl)-L-cysteine S-oxide; gamma-L-Glutamyl-S-(hercyn-2-yl)-L-cysteine S-oxide

This pathway is Histidine metabolism - Vibrio anguillarum M3.
KEGG pathway lag00340
Class: Metabolism > Amino acid metabolism

## Modules complete in this genome
* Histidine biosynthesis, PRPP => histidine (M00026)
* Histidine degradation, histidine => N-formiminoglutamate => glutamate (M00045)

## Related pathways
* Pentose phosphate pathway; Purine metabolism; Alanine, aspartate and glutamate metabolism
